SRR9220793.asm1 (Gibbons-Lab/2021_microbiome_course_data): Citric Acid Cycle
Organism: an organism or community that the file does not name
19 reactions and 40 genes.
The model file names no subsystems; reactions are grouped by the subsystem or pathway that their identifiers have in BiGG, VMH, KEGG or MetaCyc, so a group may be only a fragment of its pathway.

reaction | equation | compartment | EC | gene rule | PMID
AKGDb: Oxoglutarate dehydrogenase (dihydrolipoamide S-succinyltransferase) | Coenzyme A + S Succinyldihydrolipoamide → Dihydrolipoamide + Succinyl-CoA | cytosol | 2.3.1.61 | k141_43_8 | -
SUCOAS: Succinyl-CoA synthetase (ADP-forming) | ATP + Coenzyme A + Succinate ⇌ ADP + Phosphate + Succinyl-CoA | cytosol | 6.2.1.5 | k141_43_10 or k141_87_4 or (k141_43_10 and k141_43_9) | -
FRD | Flavin adenine dinucleotide reduced + Fumarate → Flavin adenine dinucleotide oxidized + Succinate | cytosol | 1.3.5.1 | (k141_43_5 and k141_43_6) or (k141_46_45 and k141_46_46 and k141_46_48) | -
FRD3: Fumarate reductase | 2-Demethylmenaquinol 8 + Fumarate → 2-Demethylmenaquinone 8 + Succinate | cytosol | 1.3.99.1 | k141_43_5 or (k141_43_5 and k141_43_6) or (k141_43_3 and k141_43_4 and k141_43_5 and k141_43_6) or (k141_46_45 and k141_46_46 and k141_46_47 and k141_46_48) | -
FUM: Fumarase | Fumarate + H2O ⇌ L-Malate | cytosol | 4.2.1.2 | k141_126_1 or k141_170_1 or k141_46_79 or k141_61_17 or k141_61_18 or (k141_46_79 and k141_61_18) | -
MDH: Malate dehydrogenase | L-Malate + Nicotinamide adenine dinucleotide ⇌ H+ + Nicotinamide adenine dinucleotide - reduced + Oxaloacetate | cytosol | 1.1.1.299, 1.1.1.37 | k141_121_38 or k141_234_30 | -
CS: Citrate synthase | Acetyl-CoA + H2O + Oxaloacetate → Citrate + Coenzyme A + H+ | cytosol | 2.3.3.1, 2.3.3.16, 2.3.3.3 | k141_43_1 | -
ACONT: Aconitate hydratase | Citrate ⇌ Isocitrate | cytosol | 4.2.1.3 | k141_11_22 or k141_250_19 or k141_265_38 or k141_265_39 | -
ACONTb: Aconitase (half-reaction B, Isocitrate hydro-lyase) | Cis-Aconitate + H2O ⇌ Isocitrate | cytosol | 4.2.1.3 | k141_11_22 or k141_250_19 or k141_251_23 or k141_265_39 | -
ICDHyr: Isocitrate dehydrogenase (NADP) | Isocitrate + Nicotinamide adenine dinucleotide phosphate ⇌ 2-Oxoglutarate + CO2 + Nicotinamide adenine dinucleotide phosphate - reduced | cytosol | 1.1.1.42 | k141_206_5 | -
AKGDH: 2-Oxogluterate dehydrogenase | 2-Oxoglutarate + Coenzyme A + Nicotinamide adenine dinucleotide → CO2 + Nicotinamide adenine dinucleotide - reduced + Succinyl-CoA | cytosol | 1.2.1.52, 1.2.4.2, 1.8.1.4, 2.3.1.61 | (k141_250_21 and k141_7_69) or (k141_43_7 and k141_43_8) or (k141_186_3 and k141_43_7 and k141_43_8) or (k141_250_21 and k141_43_7 and k141_43_8) | -
KGD2: MNXR84838 | 2-Oxoglutarate + Coenzyme A + 2 Oxidized ferredoxin → CO2 + 2 Reduced ferredoxin + H+ + Succinyl-CoA | cytosol | - | k141_43_7 | -
OXGDC: 2 oxoglutarate decarboxylase | 2-Oxoglutarate + H+ → CO2 + Succinic semialdehyde | cytosol | 4.1.1.71 | k141_106_80 or k141_134_3 or k141_43_7 | -
ACONTa: Aconitase (half-reaction A, Citrate hydro-lyase) | Citrate ⇌ Cis-Aconitate + H2O | cytosol | 4.2.1.3 | k141_11_22 or k141_250_19 or k141_251_23 or k141_265_39 | -
CITL: Citrate lyase | Citrate → Acetate + Oxaloacetate | cytosol | 4.1.3.6 | (k141_182_13 and k141_182_14) or (k141_182_12 and k141_182_13 and k141_182_14) or (k141_182_12 and k141_182_13 and k141_182_14 and k141_182_15) | -
MDH2: Malate dehydrogenase (ubiquinone 8 as acceptor) | L-Malate + Ubiquinone-8 → Oxaloacetate + Ubiquinol-8 | cytosol | - | k141_106_20 | -
MDH3: Malate dehydrogenase (menaquinone 8 as acceptor) | L-Malate + Menaquinone 8 → Menaquinol 8 + Oxaloacetate | cytosol | - | k141_106_20 | -
FRD2: Fumarate reductase | Fumarate + Menaquinol 8 → Menaquinone 8 + Succinate | cytosol | - | k141_43_5 or (k141_43_5 and k141_43_6) or (k141_43_3 and k141_43_4 and k141_43_5 and k141_43_6) or (k141_46_45 and k141_46_46 and k141_46_47 and k141_46_48) | -
SUCD1: Succinate dehydrogenase | Flavin adenine dinucleotide reduced + Fumarate → Flavin adenine dinucleotide oxidized + Succinate | cytosol | 1.3.5.1 | k141_218_45 or k141_24_4 or k141_25_34 or (k141_43_5 and k141_43_6) or (k141_46_45 and k141_46_46 and k141_46_48) or (k141_43_3 and k141_43_4 and k141_43_5 and k141_43_6) | -

Genes: k141_11_22, k141_250_19, k141_265_38, k141_265_39, k141_251_23, k141_250_21, k141_7_69, k141_43_7, k141_43_8, k141_186_3, k141_182_13, k141_182_14, k141_182_12, k141_182_15, k141_43_1, k141_43_5, k141_43_6, k141_46_45, k141_46_46, k141_46_48, k141_43_3, k141_43_4, k141_46_47, k141_126_1, k141_170_1, k141_46_79, k141_61_17, k141_61_18, k141_206_5, k141_121_38, k141_234_30, k141_106_20, k141_106_80, k141_134_3, k141_218_45, k141_24_4, k141_25_34, k141_43_10, k141_87_4, k141_43_9